Sulfur cycle - Trinickia violacea
KEGG pathway tvl01320
Organism: Trinickia violacea (Prokaryotes > Bacteria > Betaproteobacteria > Trinickia)
Derived from the reference map by orthology, which does not show that the pathway is active here.
Only part of this genome's gene assignments is listed here.
Class: Pathway map

[Reactions]
- Sulfate => Adenylyl sulfate. ATP + Sulfate <=> Diphosphate + Adenylyl sulfate (R00529, EC 2.7.7.4). Catalysed by sulfate adenylyltransferase subunit 2: cysD (FAZ95_04775), cysD (FAZ95_21420).
- Adenylyl sulfate => 3'-Phosphoadenylyl sulfate. ATP + Adenylyl sulfate <=> ADP + 3'-Phosphoadenylyl sulfate (R00509, EC 2.7.1.25). Catalysed by adenylylsulfate kinase: cysC (FAZ95_17425), cysC (FAZ95_21410).
- Hydrogen sulfide => L-Cysteine. O-Acetyl-L-serine + Hydrogen sulfide <=> L-Cysteine + Acetate (R00897, EC 2.5.1.47). Catalysed by cysteine synthase: FAZ95_17115.

[Modules complete in this genome]
- Cysteine biosynthesis, serine => cysteine (M00021)
